One subsystem of sma_target_model_sco_complete (kaist-sbml/gem), a genome-scale metabolic model of an organism or community that the file does not name: 228 reactions and 83 genes (part 3 of 3).

164. enoyl-[acyl-carrier-protein] reductase (NADPH) (n-C16:0), EC 1.3.1.10
   trans-Hexadec-2-enoyl-[acyl-carrier protein] + NADPH + H+ -> Palmitoyl-ACP (n-C16:0ACP) + NADP+  (cytoplasm)
   Genes: SAP1_RS12040 or SAP1_RS33315

165. enoyl-[acyl-carrier-protein] reductase (NADPH) (n-C14:0), EC 2.3.1.86
   NADPH + trans-Tetradec-2-enoyl-[acyl-carrier protein] + H+ -> NADP+ + Myristoyl-ACP (n-C14:0ACP)  (cytoplasm)
   Genes: SAP1_RS12040 or SAP1_RS33315

166. enoyl-[acyl-carrier-protein] reductase (NADPH) (n-C12:0), EC 2.3.1.86
   trans-Dodec-2-enoyl-[acyl-carrier protein] + H+ + NADPH -> Dodecanoyl-ACP (n-C12:0ACP) + NADP+  (cytoplasm)
   Genes: SAP1_RS12040 or SAP1_RS33315

167. enoyl-[acyl-carrier-protein] reductase (NADPH) (n-C10:0), EC 2.3.1.86
   H+ + trans-Dec-2-enoyl-[acyl-carrier protein] + NADPH -> NADP+ + Decanoyl-ACP (n-C10:0ACP)  (cytoplasm)
   Genes: SAP1_RS12040 or SAP1_RS33315

168. trans-2-decenoyl-ACP isomerase
   trans-Dec-2-enoyl-[acyl-carrier protein] <-> cis-dec-3-enoyl-[acyl-carrier protein] (n-C10:1)  (cytoplasm)

169. 3-oxoacyl-[acyl-carrier-protein] synthase (n-C12:1), EC 2.3.1.41
   H+ + cis-dec-3-enoyl-[acyl-carrier protein] (n-C10:1) + Malonyl-[acyl-carrier protein] -> CO2 + 3-oxo-cis-dodec-5-enoyl-[acyl-carrier protein] + acyl carrier protein  (cytoplasm)
   Genes: SAP1_RS14805 or SAP1_RS12450 or SAP1_RS29905 or SAP1_RS18985 or SAP1_RS15360 or SAP1_RS12025 or SAP1_RS14805 or SAP1_RS14810 or SAP1_RS18960 or SAP1_RS12450 or SAP1_RS29905 or SAP1_RS18985 or SAP1_RS12445 or SAP1_RS15360 or SAP1_RS12025 or SAP1_RS00960

170. 3-oxoacyl-[acyl-carrier-protein] reductase (n-C12:1), EC 1.1.1.100
   3-oxo-cis-dodec-5-enoyl-[acyl-carrier protein] + NADPH + H+ <-> NADP+ + (R)-3-hydroxy-cis-dodec-5-enoyl-[acyl-carrier protein]  (cytoplasm)
   Genes: SAP1_RS18925 or SAP1_RS36100 or SAP1_RS10165 or SAP1_RS31685 or SAP1_RS33310 or SAP1_RS34140 or SAP1_RS18390 or SAP1_RS31985 or SAP1_RS34650 or SAP1_RS12505 or SAP1_RS18925 or SAP1_RS36100 or SAP1_RS32025 or SAP1_RS10165 or SAP1_RS13080 or SAP1_RS33310 or SAP1_RS34140 or SAP1_RS30350 or SAP1_RS12505 or SAP1_RS33175 or SAP1_RS37075 or SAP1_RS05195 or SAP1_RS10165

171. 3-hydroxyacyl-[acyl-carrier-protein] dehydratase (n-C12:1), EC 4.2.1.61
   (R)-3-hydroxy-cis-dodec-5-enoyl-[acyl-carrier protein] -> H2O + trans-3-cis-5-dodecenoyl-[acyl-carrier protein]  (cytoplasm)

172. enoyl-[acyl-carrier-protein] reductase (NADH) (n-C12:1), EC 1.3.1.9
   H+ + trans-3-cis-5-dodecenoyl-[acyl-carrier protein] + NADH -> cis-dodec-5-enoyl-[acyl-carrier protein] (n-C12:1) + NAD+  (cytoplasm)
   Genes: SAP1_RS12040 or SAP1_RS33315

173. 3-oxoacyl-[acyl-carrier-protein] synthase (n-C14:1), EC 2.3.1.41
   H+ + cis-dodec-5-enoyl-[acyl-carrier protein] (n-C12:1) + Malonyl-[acyl-carrier protein] -> CO2 + acyl carrier protein + 3-oxo-cis-myristol-7-eoyl-[acyl-carrier protein]  (cytoplasm)
   Genes: SAP1_RS14805 or SAP1_RS12450 or SAP1_RS29905 or SAP1_RS18985 or SAP1_RS15360 or SAP1_RS12025 or SAP1_RS14805 or SAP1_RS14810 or SAP1_RS18960 or SAP1_RS12450 or SAP1_RS29905 or SAP1_RS18985 or SAP1_RS12445 or SAP1_RS15360 or SAP1_RS12025 or SAP1_RS00960

174. 3-oxoacyl-[acyl-carrier-protein] reductase (n-C14:1), EC 1.1.1.100
   NADPH + H+ + 3-oxo-cis-myristol-7-eoyl-[acyl-carrier protein] <-> NADP+ + (R)-3-hydroxy-cis-myristol-7-eoyl-[acyl-carrier protein]  (cytoplasm)
   Genes: SAP1_RS18925 or SAP1_RS36100 or SAP1_RS10165 or SAP1_RS31685 or SAP1_RS33310 or SAP1_RS34140 or SAP1_RS18390 or SAP1_RS31985 or SAP1_RS34650 or SAP1_RS12505 or SAP1_RS18925 or SAP1_RS36100 or SAP1_RS32025 or SAP1_RS10165 or SAP1_RS13080 or SAP1_RS33310 or SAP1_RS34140 or SAP1_RS30350 or SAP1_RS12505 or SAP1_RS33175 or SAP1_RS37075 or SAP1_RS05195 or SAP1_RS10165

175. 3-hydroxyacyl-[acyl-carrier-protein] dehydratase (n-C14:1), EC 4.2.1.61
   (R)-3-hydroxy-cis-myristol-7-eoyl-[acyl-carrier protein] -> H2O + trans-3-cis-7-myristoleoyl-[acyl-carrier protein]  (cytoplasm)

176. enoyl-[acyl-carrier-protein] reductase (NADH) (n-C14:1), EC 1.3.1.9
   trans-3-cis-7-myristoleoyl-[acyl-carrier protein] + H+ + NADH -> NAD+ + cis-tetradec-7-enoyl-[acyl-carrier protein] (n-C14:1)  (cytoplasm)
   Genes: SAP1_RS12040 or SAP1_RS33315

177. 3-oxoacyl-[acyl-carrier-protein] synthase (n-C16:1), EC 2.3.1.41
   Malonyl-[acyl-carrier protein] + H+ + cis-tetradec-7-enoyl-[acyl-carrier protein] (n-C14:1) -> CO2 + acyl carrier protein + 3-oxo-cis-palm-9-eoyl-[acyl-carrier protein]  (cytoplasm)
   Genes: SAP1_RS14805 or SAP1_RS12450 or SAP1_RS29905 or SAP1_RS18985 or SAP1_RS15360 or SAP1_RS12025 or SAP1_RS14805 or SAP1_RS14810 or SAP1_RS18960 or SAP1_RS12450 or SAP1_RS29905 or SAP1_RS18985 or SAP1_RS12445 or SAP1_RS15360 or SAP1_RS12025 or SAP1_RS00960

178. 3-oxoacyl-[acyl-carrier-protein] reductase (n-C16:1), EC 1.1.1.100
   NADPH + 3-oxo-cis-palm-9-eoyl-[acyl-carrier protein] + H+ <-> (R)-3-hydroxy-cis-palm-9-eoyl-[acyl-carrier protein] + NADP+  (cytoplasm)
   Genes: SAP1_RS18925 or SAP1_RS36100 or SAP1_RS10165 or SAP1_RS31685 or SAP1_RS33310 or SAP1_RS34140 or SAP1_RS18390 or SAP1_RS31985 or SAP1_RS34650 or SAP1_RS12505 or SAP1_RS18925 or SAP1_RS36100 or SAP1_RS32025 or SAP1_RS10165 or SAP1_RS13080 or SAP1_RS33310 or SAP1_RS34140 or SAP1_RS30350 or SAP1_RS12505 or SAP1_RS33175 or SAP1_RS37075 or SAP1_RS05195 or SAP1_RS10165

179. 3-hydroxyacyl-[acyl-carrier-protein] dehydratase (n-C16:1), EC 4.2.1.61
   (R)-3-hydroxy-cis-palm-9-eoyl-[acyl-carrier protein] -> trans-3-cis-9-palmitoleoyl-[acyl-carrier protein] + H2O  (cytoplasm)

180. enoyl-[acyl-carrier-protein] reductase (NADH) (n-C16:1), EC 1.3.1.9
   trans-3-cis-9-palmitoleoyl-[acyl-carrier protein] + H+ + NADH -> cis-hexadec-9-enoyl-[acyl-carrier protein] (n-C16:1) + NAD+  (cytoplasm)
   Genes: SAP1_RS12040 or SAP1_RS33315

181. 3-oxoacyl-[acyl-carrier-protein] synthase (n-C18:1), EC 2.3.1.179
   H+ + cis-hexadec-9-enoyl-[acyl-carrier protein] (n-C16:1) + Malonyl-[acyl-carrier protein] -> CO2 + 3-oxo-cis-vacc-11-enoyl-[acyl-carrier protein] + acyl carrier protein  (cytoplasm)
   Genes: SAP1_RS14805 or SAP1_RS12450 or SAP1_RS29905 or SAP1_RS18985 or SAP1_RS15360 or SAP1_RS12025 or SAP1_RS14805 or SAP1_RS14810 or SAP1_RS18960 or SAP1_RS12450 or SAP1_RS29905 or SAP1_RS18985 or SAP1_RS12445 or SAP1_RS15360 or SAP1_RS12025 or SAP1_RS00960

182. 3-oxoacyl-[acyl-carrier-protein] reductase (n-C18:1), EC 1.1.1.100
   3-oxo-cis-vacc-11-enoyl-[acyl-carrier protein] + H+ + NADPH <-> (R)-3-hydroxy-cis-vacc-11-enoyl-[acyl-carrier protein] + NADP+  (cytoplasm)
   Genes: SAP1_RS18925 or SAP1_RS36100 or SAP1_RS10165 or SAP1_RS31685 or SAP1_RS33310 or SAP1_RS34140 or SAP1_RS18390 or SAP1_RS31985 or SAP1_RS34650 or SAP1_RS12505 or SAP1_RS18925 or SAP1_RS36100 or SAP1_RS32025 or SAP1_RS10165 or SAP1_RS13080 or SAP1_RS33310 or SAP1_RS34140 or SAP1_RS30350 or SAP1_RS12505 or SAP1_RS33175 or SAP1_RS37075 or SAP1_RS05195 or SAP1_RS10165

183. enoyl-[acyl-carrier-protein] reductase (NADPH) (n-C16:1), EC 1.3.1.10
   trans-3-cis-9-palmitoleoyl-[acyl-carrier protein] + H+ + NADPH -> cis-hexadec-9-enoyl-[acyl-carrier protein] (n-C16:1) + NADP+  (cytoplasm)
   Genes: SAP1_RS12040 or SAP1_RS33315

184. enoyl-[acyl-carrier-protein] reductase (NADPH) (n-C14:1), EC 1.3.1.10
   NADPH + H+ + trans-3-cis-7-myristoleoyl-[acyl-carrier protein] -> cis-tetradec-7-enoyl-[acyl-carrier protein] (n-C14:1) + NADP+  (cytoplasm)
   Genes: SAP1_RS12040 or SAP1_RS33315

185. enoyl-[acyl-carrier-protein] reductase (NADPH) (n-C12:1), EC 1.3.1.10
   H+ + trans-3-cis-5-dodecenoyl-[acyl-carrier protein] + NADPH -> cis-dodec-5-enoyl-[acyl-carrier protein] (n-C12:1) + NADP+  (cytoplasm)
   Genes: SAP1_RS12040 or SAP1_RS33315

186. enoyl-[acyl-carrier-protein] reductase (NADPH) (n-C8:0), EC 2.3.1.86
   trans-Oct-2-enoyl-[acyl-carrier protein] + H+ + NADPH -> Octanoyl-ACP (n-C8:0ACP) + NADP+  (cytoplasm)
   Genes: SAP1_RS12040 or SAP1_RS33315

187. enoyl-[acyl-carrier-protein] reductase (NADPH) (n-C6:0), EC 2.3.1.86
   H+ + NADPH + trans-Hex-2-enoyl-[acyl-carrier protein] -> Hexanoyl-ACP (n-C6:0ACP) + NADP+  (cytoplasm)
   Genes: SAP1_RS12040 or SAP1_RS33315

188. enoyl-[acyl-carrier-protein] reductase (NADPH) (n-C4:0), EC 2.3.1.86
   But-2-enoyl-[acyl-carrier protein] + NADPH + H+ -> NADP+ + Butyryl-ACP (n-C4:0ACP)  (cytoplasm)
   Genes: SAP1_RS12040 or SAP1_RS33315

189. enoyl-[acyl-carrier-protein] reductase (NADH) (iso-C18:0)
   H+ + trans-isooctadec-2-enoyl-[acyl-carrier protein] + NADH -> Isooctadecanoyl-ACP (iso-C18:0ACP) + NAD+  (cytoplasm)
   Genes: SAP1_RS12040 or SAP1_RS33315

190. enoyl-[acyl-carrier-protein] reductase (NADPH) (iso-C18:0)
   trans-isooctadec-2-enoyl-[acyl-carrier protein] + NADPH + H+ -> Isooctadecanoyl-ACP (iso-C18:0ACP) + NADP+  (cytoplasm)
   Genes: SAP1_RS12040 or SAP1_RS33315

191. glucosamine-1-phosphate N-acetyltransferase, EC 2.3.1.157, 2.3.1.4
   D-Glucosamine 1-phosphate + Acetyl-CoA -> CoA + H+ + N-Acetyl-D-glucosamine 1-phosphate  (cytoplasm)
   Genes: SAP1_RS18465

192. UDP-N-acetylglucosamine diphosphorylase, EC 2.7.7.23
   UTP + N-Acetyl-D-glucosamine 1-phosphate + H+ -> UDP-N-acetyl-D-glucosamine + Diphosphate  (cytoplasm)
   Genes: SAP1_RS18465

193. UDP-N-acetylglucosamine 2-epimerase, EC 5.1.3.14
   UDP-N-acetyl-D-glucosamine <-> UDP-N-acetyl-D-mannosamine  (cytoplasm)

194. UDP-N-acetyl-D-mannosamine oxidoreductase, EC 1.1.1.336
   2 NAD+ + H2O + UDP-N-acetyl-D-mannosamine -> UDP-N-acetyl-D-mannosaminouronate + 2 NADH + 3 H+  (cytoplasm)
   Genes: SAP1_RS23125 or SAP1_RS25880

195. UDP-N-acetylglucosamine 1-carboxyvinyltransferase, EC 2.5.1.7
   Phosphoenolpyruvate + UDP-N-acetyl-D-glucosamine -> Phosphate + UDP-N-acetyl-3-O-(1-carboxyvinyl)-D-glucosamine  (cytoplasm)
   Genes: SAP1_RS11875 or SAP1_RS26520

196. UDP-N-acetylenolpyruvoylglucosamine reductase, EC 1.3.1.98
   NADPH + UDP-N-acetyl-3-O-(1-carboxyvinyl)-D-glucosamine + H+ -> UDP-N-acetylmuramate + NADP+  (cytoplasm)
   Genes: SAP1_RS25400

197. UDP-N-acetylmuramoyl-L-alanine synthetase, EC 6.3.2.8
   L-Alanine + ATP + UDP-N-acetylmuramate -> UDP-N-acetylmuramoyl-L-alanine + ADP + Phosphate + H+  (cytoplasm)
   Genes: SAP1_RS11605

198. UDP-N-acetylmuramoyl-L-alanyl-D-glutamate synthetase, EC 6.3.2.9
   UDP-N-acetylmuramoyl-L-alanine + ATP + D-Glutamate -> H+ + UDP-N-acetylmuramoyl-L-alanyl-D-glutamate + ADP + Phosphate  (cytoplasm)
   Genes: SAP1_RS31590

199. UDP-N-acetylmuramoyl-L-alanyl-D-glutamyl-meso-2,6-diaminopimelate synthetase, EC 6.3.2.13
   meso-2,6-Diaminoheptanedioate + UDP-N-acetylmuramoyl-L-alanyl-D-glutamate + ATP -> UDP-N-acetylmuramoyl-L-alanyl-D-gamma-glutamyl-meso-2,6-diaminopimelate + ADP + Phosphate + H+  (cytoplasm)
   Genes: SAP1_RS31575

200. UTP-glucose-1-phosphate uridylyltransferase (irreversible), EC 2.7.7.64, 2.7.7.9
   D-Glucose 1-phosphate + UTP + H+ -> Diphosphate + UDPglucose  (cytoplasm)
   Genes: SAP1_RS19035

201. UDPglucose 6-dehydrogenase, EC 1.1.1.22
   2 NAD+ + H2O + UDPglucose -> UDP-D-glucuronate + 2 NADH + 3 H+  (cytoplasm)
   Genes: SAP1_RS25990

202. glutamine-fructose-6-phosphate transaminase, EC 2.6.1.16
   D-Fructose 6-phosphate + L-Glutamine -> D-Glucosamine 6-phosphate + L-Glutamate  (cytoplasm)
   Genes: SAP1_RS25690 or SAP1_RS27240

203. phosphoglucosamine mutase, EC 5.4.2.10
   D-Glucosamine 1-phosphate <-> D-Glucosamine 6-phosphate  (cytoplasm)
   Genes: SAP1_RS25670

204. glutamate racemase, EC 5.1.1.3
   D-Glutamate <-> L-Glutamate  (cytoplasm)
   Genes: SAP1_RS07620

205. mannose-1-phosphate guanylyltransferase, EC 2.7.7.13
   GTP + H+ + D-Mannose 1-phosphate -> Diphosphate + GDP-D-mannose  (cytoplasm)
   Genes: SAP1_RS26050 or SAP1_RS35945 or SAP1_RS05585

206. myo-inositol 1-phosphatase, EC 3.1.3.25
   1D-myo-Inositol 1-phosphate + H2O -> myo-Inositol + Phosphate  (cytoplasm)
   Genes: SAP1_RS12600

207. dTDPglucose 4,6-dehydratase, EC 4.2.1.46
   dTDPglucose -> H2O + dTDP-4-dehydro-6-deoxy-D-glucose  (cytoplasm)
   Genes: SAP1_RS02285 or SAP1_RS05250

208. undecaprenyl-diphosphatase
   Undecaprenyl diphosphate + H2O -> Phosphate + H+ + Undecaprenyl phosphate  (cytoplasm)
   Genes: SAP1_RS36165 or SAP1_RS07090

209. fatty-acid-CoA thioesterase (decanoate), EC 3.1.2.2
   Decanoyl-CoA (n-C10:0CoA) + H2O -> H+ + CoA + Decanoate (n-C10:0)  (cytoplasm)
   Genes: SAP1_RS08380 or SAP1_RS27320

210. fatty-acid-CoA ligase (decanoate)
   ATP + Decanoate (n-C10:0) + CoA -> AMP + Decanoyl-CoA (n-C10:0CoA) + Diphosphate  (cytoplasm)
   Genes: SAP1_RS02390 or SAP1_RS20040 or SAP1_RS29605 or SAP1_RS04765 or SAP1_RS19745 or SAP1_RS11965 or SAP1_RS06795 or SAP1_RS06800 or SAP1_RS19925 or SAP1_RS21830 or SAP1_RS07230 or SAP1_RS12105 or SAP1_RS08530 or SAP1_RS10715 or SAP1_RS03535 or SAP1_RS16410 or SAP1_RS34065 or SAP1_RS06400 or SAP1_RS16615 or SAP1_RS06040 or SAP1_RS09780 or SAP1_RS28785 or SAP1_RS31335 or SAP1_RS24945 or SAP1_RS20040 or SAP1_RS06040 or SAP1_RS09780 or SAP1_RS28785 or SAP1_RS31335 or SAP1_RS24945 or SAP1_RS02390 or SAP1_RS20040 or SAP1_RS19745 or SAP1_RS11965 or SAP1_RS06795 or SAP1_RS06800 or SAP1_RS07230 or SAP1_RS08530 or SAP1_RS10715 or SAP1_RS03535 or SAP1_RS34065 or SAP1_RS02390 or SAP1_RS20040 or SAP1_RS29605 or SAP1_RS23835 or SAP1_RS19745 or SAP1_RS11965 or SAP1_RS06795 or SAP1_RS19925 or SAP1_RS07230 or SAP1_RS12105 or SAP1_RS08530 or SAP1_RS10715 or SAP1_RS03535 or SAP1_RS34065 or SAP1_RS06400 or SAP1_RS02390 or SAP1_RS20040 or SAP1_RS29605 or SAP1_RS19745 or SAP1_RS11965 or SAP1_RS06795 or SAP1_RS06800 or SAP1_RS19925 or SAP1_RS21830 or SAP1_RS07230 or SAP1_RS12105 or SAP1_RS10720 or SAP1_RS08530 or SAP1_RS10715 or SAP1_RS03535 or SAP1_RS34065 or SAP1_RS06400

211. fatty-acid-CoA thioesterase (dodecanoate), EC 3.1.2.2
   Dodecanoyl-CoA (n-C12:0CoA) + H2O -> H+ + CoA + Dodecanoate (n-C12:0)  (cytoplasm)
   Genes: SAP1_RS08380 or SAP1_RS27320

212. fatty-acid-CoA ligase (dodecanoate)
   ATP + Dodecanoate (n-C12:0) + CoA -> AMP + Dodecanoyl-CoA (n-C12:0CoA) + Diphosphate  (cytoplasm)
   Genes: SAP1_RS02390 or SAP1_RS20040 or SAP1_RS29605 or SAP1_RS04765 or SAP1_RS19745 or SAP1_RS11965 or SAP1_RS06795 or SAP1_RS06800 or SAP1_RS19925 or SAP1_RS21830 or SAP1_RS07230 or SAP1_RS12105 or SAP1_RS08530 or SAP1_RS10715 or SAP1_RS03535 or SAP1_RS16410 or SAP1_RS34065 or SAP1_RS06400 or SAP1_RS16615 or SAP1_RS06040 or SAP1_RS09780 or SAP1_RS28785 or SAP1_RS31335 or SAP1_RS24945 or SAP1_RS20040 or SAP1_RS06040 or SAP1_RS09780 or SAP1_RS28785 or SAP1_RS31335 or SAP1_RS24945 or SAP1_RS02390 or SAP1_RS20040 or SAP1_RS19745 or SAP1_RS11965 or SAP1_RS06795 or SAP1_RS06800 or SAP1_RS07230 or SAP1_RS08530 or SAP1_RS10715 or SAP1_RS03535 or SAP1_RS34065 or SAP1_RS02390 or SAP1_RS20040 or SAP1_RS29605 or SAP1_RS23835 or SAP1_RS19745 or SAP1_RS11965 or SAP1_RS06795 or SAP1_RS19925 or SAP1_RS07230 or SAP1_RS12105 or SAP1_RS08530 or SAP1_RS10715 or SAP1_RS03535 or SAP1_RS34065 or SAP1_RS06400 or SAP1_RS02390 or SAP1_RS20040 or SAP1_RS29605 or SAP1_RS19745 or SAP1_RS11965 or SAP1_RS06795 or SAP1_RS06800 or SAP1_RS19925 or SAP1_RS21830 or SAP1_RS07230 or SAP1_RS12105 or SAP1_RS10720 or SAP1_RS08530 or SAP1_RS10715 or SAP1_RS03535 or SAP1_RS34065 or SAP1_RS06400

213. fatty-acid-CoA thioesterase (tetradecanoate), EC 3.1.2.2
   Tetradecanoyl-CoA (n-C14:0CoA) + H2O -> CoA + H+ + tetradecanoate (n-C14:0)  (cytoplasm)
   Genes: SAP1_RS08380 or SAP1_RS27320

214. fatty-acid-CoA ligase (tetradecanoate)
   tetradecanoate (n-C14:0) + ATP + CoA -> AMP + Diphosphate + Tetradecanoyl-CoA (n-C14:0CoA)  (cytoplasm)
   Genes: SAP1_RS02390 or SAP1_RS20040 or SAP1_RS29605 or SAP1_RS04765 or SAP1_RS19745 or SAP1_RS11965 or SAP1_RS06795 or SAP1_RS06800 or SAP1_RS19925 or SAP1_RS21830 or SAP1_RS07230 or SAP1_RS12105 or SAP1_RS08530 or SAP1_RS10715 or SAP1_RS03535 or SAP1_RS16410 or SAP1_RS34065 or SAP1_RS06400 or SAP1_RS16615 or SAP1_RS06040 or SAP1_RS09780 or SAP1_RS28785 or SAP1_RS31335 or SAP1_RS24945 or SAP1_RS20040 or SAP1_RS06040 or SAP1_RS09780 or SAP1_RS28785 or SAP1_RS31335 or SAP1_RS24945 or SAP1_RS02390 or SAP1_RS20040 or SAP1_RS19745 or SAP1_RS11965 or SAP1_RS06795 or SAP1_RS06800 or SAP1_RS07230 or SAP1_RS08530 or SAP1_RS10715 or SAP1_RS03535 or SAP1_RS34065 or SAP1_RS02390 or SAP1_RS20040 or SAP1_RS29605 or SAP1_RS23835 or SAP1_RS19745 or SAP1_RS11965 or SAP1_RS06795 or SAP1_RS19925 or SAP1_RS07230 or SAP1_RS12105 or SAP1_RS08530 or SAP1_RS10715 or SAP1_RS03535 or SAP1_RS34065 or SAP1_RS06400 or SAP1_RS02390 or SAP1_RS20040 or SAP1_RS29605 or SAP1_RS19745 or SAP1_RS11965 or SAP1_RS06795 or SAP1_RS06800 or SAP1_RS19925 or SAP1_RS21830 or SAP1_RS07230 or SAP1_RS12105 or SAP1_RS10720 or SAP1_RS08530 or SAP1_RS10715 or SAP1_RS03535 or SAP1_RS34065 or SAP1_RS06400

215. fatty-acid-CoA thioesterase (tetradecenoate)
   H2O + Tetradecenoyl-CoA (n-C14:1CoA) -> H+ + tetradecenoate (n-C14:1) + CoA  (cytoplasm)
   Genes: SAP1_RS08380 or SAP1_RS27320

216. fatty-acid-CoA ligase (tetradecenoate), EC 6.2.1.3
   tetradecenoate (n-C14:1) + ATP + CoA -> AMP + Tetradecenoyl-CoA (n-C14:1CoA) + Diphosphate  (cytoplasm)
   Genes: SAP1_RS02390 or SAP1_RS20040 or SAP1_RS29605 or SAP1_RS04765 or SAP1_RS19745 or SAP1_RS11965 or SAP1_RS06795 or SAP1_RS06800 or SAP1_RS19925 or SAP1_RS21830 or SAP1_RS07230 or SAP1_RS12105 or SAP1_RS08530 or SAP1_RS10715 or SAP1_RS03535 or SAP1_RS16410 or SAP1_RS34065 or SAP1_RS06400 or SAP1_RS16615 or SAP1_RS06040 or SAP1_RS09780 or SAP1_RS28785 or SAP1_RS31335 or SAP1_RS24945 or SAP1_RS20040 or SAP1_RS06040 or SAP1_RS09780 or SAP1_RS28785 or SAP1_RS31335 or SAP1_RS24945 or SAP1_RS02390 or SAP1_RS20040 or SAP1_RS19745 or SAP1_RS11965 or SAP1_RS06795 or SAP1_RS06800 or SAP1_RS07230 or SAP1_RS08530 or SAP1_RS10715 or SAP1_RS03535 or SAP1_RS34065 or SAP1_RS02390 or SAP1_RS20040 or SAP1_RS29605 or SAP1_RS23835 or SAP1_RS19745 or SAP1_RS11965 or SAP1_RS06795 or SAP1_RS19925 or SAP1_RS07230 or SAP1_RS12105 or SAP1_RS08530 or SAP1_RS10715 or SAP1_RS03535 or SAP1_RS34065 or SAP1_RS06400 or SAP1_RS02390 or SAP1_RS20040 or SAP1_RS29605 or SAP1_RS19745 or SAP1_RS11965 or SAP1_RS06795 or SAP1_RS06800 or SAP1_RS19925 or SAP1_RS21830 or SAP1_RS07230 or SAP1_RS12105 or SAP1_RS10720 or SAP1_RS08530 or SAP1_RS10715 or SAP1_RS03535 or SAP1_RS34065 or SAP1_RS06400

217. fatty-acid-CoA thioesterase (hexadecanoate), EC 3.1.2.2, 3.1.2.22
   H2O + Palmitoyl-CoA (n-C16:0CoA) -> H+ + Hexadecanoate (n-C16:0) + CoA  (cytoplasm)
   Genes: SAP1_RS08380 or SAP1_RS27320

218. fatty-acid-CoA ligase (hexadecanoate), EC 6.2.1.3
   ATP + Hexadecanoate (n-C16:0) + CoA -> AMP + Palmitoyl-CoA (n-C16:0CoA) + Diphosphate  (cytoplasm)
   Genes: SAP1_RS02390 or SAP1_RS20040 or SAP1_RS29605 or SAP1_RS04765 or SAP1_RS19745 or SAP1_RS11965 or SAP1_RS06795 or SAP1_RS06800 or SAP1_RS19925 or SAP1_RS21830 or SAP1_RS07230 or SAP1_RS12105 or SAP1_RS08530 or SAP1_RS10715 or SAP1_RS03535 or SAP1_RS16410 or SAP1_RS34065 or SAP1_RS06400 or SAP1_RS16615 or SAP1_RS06040 or SAP1_RS09780 or SAP1_RS28785 or SAP1_RS31335 or SAP1_RS24945 or SAP1_RS20040 or SAP1_RS06040 or SAP1_RS09780 or SAP1_RS28785 or SAP1_RS31335 or SAP1_RS24945 or SAP1_RS02390 or SAP1_RS20040 or SAP1_RS19745 or SAP1_RS11965 or SAP1_RS06795 or SAP1_RS06800 or SAP1_RS07230 or SAP1_RS08530 or SAP1_RS10715 or SAP1_RS03535 or SAP1_RS34065 or SAP1_RS02390 or SAP1_RS20040 or SAP1_RS29605 or SAP1_RS23835 or SAP1_RS19745 or SAP1_RS11965 or SAP1_RS06795 or SAP1_RS19925 or SAP1_RS07230 or SAP1_RS12105 or SAP1_RS08530 or SAP1_RS10715 or SAP1_RS03535 or SAP1_RS34065 or SAP1_RS06400 or SAP1_RS02390 or SAP1_RS20040 or SAP1_RS29605 or SAP1_RS19745 or SAP1_RS11965 or SAP1_RS06795 or SAP1_RS06800 or SAP1_RS19925 or SAP1_RS21830 or SAP1_RS07230 or SAP1_RS12105 or SAP1_RS10720 or SAP1_RS08530 or SAP1_RS10715 or SAP1_RS03535 or SAP1_RS34065 or SAP1_RS06400

219. fatty-acid-CoA thioesterase (hexadecenoate)
   H2O + Hexadecenoyl-CoA (n-C16:1CoA) -> Hexadecenoate (n-C16:1) + H+ + CoA  (cytoplasm)
   Genes: SAP1_RS08380 or SAP1_RS27320

220. fatty-acid-CoA ligase (hexadecenoate)
   Hexadecenoate (n-C16:1) + ATP + CoA -> AMP + Hexadecenoyl-CoA (n-C16:1CoA) + Diphosphate  (cytoplasm)
   Genes: SAP1_RS02390 or SAP1_RS20040 or SAP1_RS29605 or SAP1_RS04765 or SAP1_RS19745 or SAP1_RS11965 or SAP1_RS06795 or SAP1_RS06800 or SAP1_RS19925 or SAP1_RS21830 or SAP1_RS07230 or SAP1_RS12105 or SAP1_RS08530 or SAP1_RS10715 or SAP1_RS03535 or SAP1_RS16410 or SAP1_RS34065 or SAP1_RS06400 or SAP1_RS16615 or SAP1_RS06040 or SAP1_RS09780 or SAP1_RS28785 or SAP1_RS31335 or SAP1_RS24945 or SAP1_RS20040 or SAP1_RS06040 or SAP1_RS09780 or SAP1_RS28785 or SAP1_RS31335 or SAP1_RS24945 or SAP1_RS02390 or SAP1_RS20040 or SAP1_RS19745 or SAP1_RS11965 or SAP1_RS06795 or SAP1_RS06800 or SAP1_RS07230 or SAP1_RS08530 or SAP1_RS10715 or SAP1_RS03535 or SAP1_RS34065 or SAP1_RS02390 or SAP1_RS20040 or SAP1_RS29605 or SAP1_RS23835 or SAP1_RS19745 or SAP1_RS11965 or SAP1_RS06795 or SAP1_RS19925 or SAP1_RS07230 or SAP1_RS12105 or SAP1_RS08530 or SAP1_RS10715 or SAP1_RS03535 or SAP1_RS34065 or SAP1_RS06400 or SAP1_RS02390 or SAP1_RS20040 or SAP1_RS29605 or SAP1_RS19745 or SAP1_RS11965 or SAP1_RS06795 or SAP1_RS06800 or SAP1_RS19925 or SAP1_RS21830 or SAP1_RS07230 or SAP1_RS12105 or SAP1_RS10720 or SAP1_RS08530 or SAP1_RS10715 or SAP1_RS03535 or SAP1_RS34065 or SAP1_RS06400

221. fatty-acid-CoA thioesterase (octadecanoate), EC 3.1.2.2
   H2O + Stearoyl-CoA (n-C18:0CoA) -> octadecanoate (n-C18:0) + H+ + CoA  (cytoplasm)
   Genes: SAP1_RS08380 or SAP1_RS27320

222. fatty-acid-CoA ligase (octadecanoate), EC 6.2.1.3
   ATP + octadecanoate (n-C18:0) + CoA -> AMP + Stearoyl-CoA (n-C18:0CoA) + Diphosphate  (cytoplasm)
   Genes: SAP1_RS02390 or SAP1_RS20040 or SAP1_RS29605 or SAP1_RS04765 or SAP1_RS19745 or SAP1_RS11965 or SAP1_RS06795 or SAP1_RS06800 or SAP1_RS19925 or SAP1_RS21830 or SAP1_RS07230 or SAP1_RS12105 or SAP1_RS08530 or SAP1_RS10715 or SAP1_RS03535 or SAP1_RS16410 or SAP1_RS34065 or SAP1_RS06400 or SAP1_RS16615 or SAP1_RS06040 or SAP1_RS09780 or SAP1_RS28785 or SAP1_RS31335 or SAP1_RS24945 or SAP1_RS20040 or SAP1_RS06040 or SAP1_RS09780 or SAP1_RS28785 or SAP1_RS31335 or SAP1_RS24945 or SAP1_RS02390 or SAP1_RS20040 or SAP1_RS19745 or SAP1_RS11965 or SAP1_RS06795 or SAP1_RS06800 or SAP1_RS07230 or SAP1_RS08530 or SAP1_RS10715 or SAP1_RS03535 or SAP1_RS34065 or SAP1_RS02390 or SAP1_RS20040 or SAP1_RS29605 or SAP1_RS23835 or SAP1_RS19745 or SAP1_RS11965 or SAP1_RS06795 or SAP1_RS19925 or SAP1_RS07230 or SAP1_RS12105 or SAP1_RS08530 or SAP1_RS10715 or SAP1_RS03535 or SAP1_RS34065 or SAP1_RS06400 or SAP1_RS02390 or SAP1_RS20040 or SAP1_RS29605 or SAP1_RS19745 or SAP1_RS11965 or SAP1_RS06795 or SAP1_RS06800 or SAP1_RS19925 or SAP1_RS21830 or SAP1_RS07230 or SAP1_RS12105 or SAP1_RS10720 or SAP1_RS08530 or SAP1_RS10715 or SAP1_RS03535 or SAP1_RS34065 or SAP1_RS06400

223. fatty-acid-CoA thioesterase (octadecenoate)
   Octadecenoyl-CoA (n-C18:1CoA) + H2O -> octadecenoate (n-C18:1) + CoA + H+  (cytoplasm)
   Genes: SAP1_RS08380 or SAP1_RS27320

224. fatty-acid-CoA ligase (octadecenoate)
   octadecenoate (n-C18:1) + ATP + CoA -> AMP + Octadecenoyl-CoA (n-C18:1CoA) + Diphosphate  (cytoplasm)
   Genes: SAP1_RS02390 or SAP1_RS20040 or SAP1_RS29605 or SAP1_RS04765 or SAP1_RS19745 or SAP1_RS11965 or SAP1_RS06795 or SAP1_RS06800 or SAP1_RS19925 or SAP1_RS21830 or SAP1_RS07230 or SAP1_RS12105 or SAP1_RS08530 or SAP1_RS10715 or SAP1_RS03535 or SAP1_RS16410 or SAP1_RS34065 or SAP1_RS06400 or SAP1_RS16615 or SAP1_RS06040 or SAP1_RS09780 or SAP1_RS28785 or SAP1_RS31335 or SAP1_RS24945 or SAP1_RS20040 or SAP1_RS06040 or SAP1_RS09780 or SAP1_RS28785 or SAP1_RS31335 or SAP1_RS24945 or SAP1_RS02390 or SAP1_RS20040 or SAP1_RS19745 or SAP1_RS11965 or SAP1_RS06795 or SAP1_RS06800 or SAP1_RS07230 or SAP1_RS08530 or SAP1_RS10715 or SAP1_RS03535 or SAP1_RS34065 or SAP1_RS02390 or SAP1_RS20040 or SAP1_RS29605 or SAP1_RS23835 or SAP1_RS19745 or SAP1_RS11965 or SAP1_RS06795 or SAP1_RS19925 or SAP1_RS07230 or SAP1_RS12105 or SAP1_RS08530 or SAP1_RS10715 or SAP1_RS03535 or SAP1_RS34065 or SAP1_RS06400 or SAP1_RS02390 or SAP1_RS20040 or SAP1_RS29605 or SAP1_RS19745 or SAP1_RS11965 or SAP1_RS06795 or SAP1_RS06800 or SAP1_RS19925 or SAP1_RS21830 or SAP1_RS07230 or SAP1_RS12105 or SAP1_RS10720 or SAP1_RS08530 or SAP1_RS10715 or SAP1_RS03535 or SAP1_RS34065 or SAP1_RS06400

225. fatty-acid-CoA thioesterase (hexanoate)
   Hexanoyl-CoA (n-C6:0CoA) + H2O -> Hexanoate (n-C6:0) + H+ + CoA  (cytoplasm)
   Genes: SAP1_RS08380 or SAP1_RS27320

226. fatty-acid-CoA ligase (hexanoate)
   ATP + CoA + Hexanoate (n-C6:0) -> AMP + Diphosphate + Hexanoyl-CoA (n-C6:0CoA)  (cytoplasm)
   Genes: SAP1_RS02390 or SAP1_RS20040 or SAP1_RS29605 or SAP1_RS04765 or SAP1_RS19745 or SAP1_RS11965 or SAP1_RS06795 or SAP1_RS06800 or SAP1_RS19925 or SAP1_RS21830 or SAP1_RS07230 or SAP1_RS12105 or SAP1_RS08530 or SAP1_RS10715 or SAP1_RS03535 or SAP1_RS16410 or SAP1_RS34065 or SAP1_RS06400 or SAP1_RS16615 or SAP1_RS06040 or SAP1_RS09780 or SAP1_RS28785 or SAP1_RS31335 or SAP1_RS24945 or SAP1_RS20040 or SAP1_RS06040 or SAP1_RS09780 or SAP1_RS28785 or SAP1_RS31335 or SAP1_RS24945 or SAP1_RS02390 or SAP1_RS20040 or SAP1_RS19745 or SAP1_RS11965 or SAP1_RS06795 or SAP1_RS06800 or SAP1_RS07230 or SAP1_RS08530 or SAP1_RS10715 or SAP1_RS03535 or SAP1_RS34065 or SAP1_RS02390 or SAP1_RS20040 or SAP1_RS29605 or SAP1_RS23835 or SAP1_RS19745 or SAP1_RS11965 or SAP1_RS06795 or SAP1_RS19925 or SAP1_RS07230 or SAP1_RS12105 or SAP1_RS08530 or SAP1_RS10715 or SAP1_RS03535 or SAP1_RS34065 or SAP1_RS06400 or SAP1_RS02390 or SAP1_RS20040 or SAP1_RS29605 or SAP1_RS19745 or SAP1_RS11965 or SAP1_RS06795 or SAP1_RS06800 or SAP1_RS19925 or SAP1_RS21830 or SAP1_RS07230 or SAP1_RS12105 or SAP1_RS10720 or SAP1_RS08530 or SAP1_RS10715 or SAP1_RS03535 or SAP1_RS34065 or SAP1_RS06400

227. fatty-acid-CoA thioesterase (octanoate)
   H2O + Octanoyl-CoA (n-C8:0CoA) -> CoA + H+ + octanoate (n-C8:0)  (cytoplasm)
   Genes: SAP1_RS08380 or SAP1_RS27320

228. fatty-acid-CoA ligase (octanoate), EC 6.2.1.3
   ATP + octanoate (n-C8:0) + CoA -> AMP + Diphosphate + Octanoyl-CoA (n-C8:0CoA)  (cytoplasm)
   Genes: SAP1_RS02390 or SAP1_RS20040 or SAP1_RS29605 or SAP1_RS04765 or SAP1_RS19745 or SAP1_RS11965 or SAP1_RS06795 or SAP1_RS06800 or SAP1_RS19925 or SAP1_RS21830 or SAP1_RS07230 or SAP1_RS12105 or SAP1_RS08530 or SAP1_RS10715 or SAP1_RS03535 or SAP1_RS16410 or SAP1_RS34065 or SAP1_RS06400 or SAP1_RS16615 or SAP1_RS06040 or SAP1_RS09780 or SAP1_RS28785 or SAP1_RS31335 or SAP1_RS24945 or SAP1_RS20040 or SAP1_RS06040 or SAP1_RS09780 or SAP1_RS28785 or SAP1_RS31335 or SAP1_RS24945 or SAP1_RS02390 or SAP1_RS20040 or SAP1_RS19745 or SAP1_RS11965 or SAP1_RS06795 or SAP1_RS06800 or SAP1_RS07230 or SAP1_RS08530 or SAP1_RS10715 or SAP1_RS03535 or SAP1_RS34065 or SAP1_RS02390 or SAP1_RS20040 or SAP1_RS29605 or SAP1_RS23835 or SAP1_RS19745 or SAP1_RS11965 or SAP1_RS06795 or SAP1_RS19925 or SAP1_RS07230 or SAP1_RS12105 or SAP1_RS08530 or SAP1_RS10715 or SAP1_RS03535 or SAP1_RS34065 or SAP1_RS06400 or SAP1_RS02390 or SAP1_RS20040 or SAP1_RS29605 or SAP1_RS19745 or SAP1_RS11965 or SAP1_RS06795 or SAP1_RS06800 or SAP1_RS19925 or SAP1_RS21830 or SAP1_RS07230 or SAP1_RS12105 or SAP1_RS10720 or SAP1_RS08530 or SAP1_RS10715 or SAP1_RS03535 or SAP1_RS34065 or SAP1_RS06400

Subsystem: Cell Envelope Biosynthesis